One subsystem of AGORA2 Bifidobacterium breve CECT 7263, a genome-scale metabolic model of Bifidobacterium breve CECT 7263, version 2.01: 63 reactions and 5 genes.

1. 10-methyl-3-oxo-undecanoyl-ACPNADP+ oxidoreductase, EC 1.1.1.100
   10-methyl-3-oxo-undecanoyl-ACP + H+ + NADPH ⇌ 10-methyl-3-hydroxy-undecanoyl-ACP + NADP+  (cytosol)
   Genes: CECT7263_RS03455
   MetaNetX MNXR27696

2. 10-methyl-3-oxo-dodecanoyl-ACPNADP+ oxidoreductase, EC 1.1.1.100
   10-methyl-3-oxo-dodecanoyl-ACP + H+ + NADPH ⇌ 10-methyl-3-hydroxy-dodecanoyl-ACP + NADP+  (cytosol)
   Genes: CECT7263_RS03455
   MetaNetX MNXR27646

3. 11-methyl-3-oxo-dodecanoyl-ACPNADP+ oxidoreductase, EC 1.1.1.100
   11-methyl-3-oxo-dodecanoyl-ACP + H+ + NADPH ⇌ 11-methyl-3-hydroxy-dodecanoyl-ACP + NADP+  (cytosol)
   Genes: CECT7263_RS03455
   MetaNetX MNXR27671

4. 12-methyl-3-oxo-tridecanoyl-ACPNADP+ oxidoreductase, EC 1.1.1.100
   12-methyl-3-oxo-tridecanoyl-ACP + H+ + NADPH ⇌ 12-methyl-3-hydroxy-tridecanoyl-ACP + NADP+  (cytosol)
   Genes: CECT7263_RS03455
   MetaNetX MNXR27700

5. 12-methyl-3-oxo-tetra-decanoyl-ACPNADP+ oxidoreductase, EC 1.1.1.100
   12-methyl-3-oxo-tetra-decanoyl-ACP + H+ + NADPH ⇌ 12-methyl-3-hydroxy-tetra-decanoyl-ACP + NADP+  (cytosol)
   Genes: CECT7263_RS03455
   MetaNetX MNXR27650

6. 13-methyl-3-oxo-tetra-decanoyl-ACPNADP+ oxidoreductase, EC 1.1.1.100
   13-methyl-3-oxo-tetra-decanoyl-ACP + H+ + NADPH ⇌ 13-methyl-3-hydroxy-tetra-decanoyl-ACP + NADP+  (cytosol)
   Genes: CECT7263_RS03455
   MetaNetX MNXR27675

7. 14-methyl-3-oxo-pentadecanoyl-ACPNADP+ oxidoreductase, EC 1.1.1.100
   14-methyl-3-oxo-pentadecanoyl-ACP + H+ + NADPH ⇌ 14-methyl-3-hydroxy-pentadecanoyl-ACP + NADP+  (cytosol)
   Genes: CECT7263_RS03455
   MetaNetX MNXR27704

8. 14-methyl-3-oxo-hexa-decanoyl-ACPNADP+ oxidoreductase, EC 1.1.1.100
   14-methyl-3-oxo-hexa-decanoyl-ACP + H+ + NADPH ⇌ 14-methyl-3-hydroxy-hexa-decanoyl-ACP + NADP+  (cytosol)
   Genes: CECT7263_RS03455
   MetaNetX MNXR27654

9. 15-methyl-3-oxo-hexa-decanoyl-ACPNADP+ oxidoreductase, EC 1.1.1.100
   15-methyl-3-oxo-hexa-decanoyl-ACP + H+ + NADPH ⇌ 15-methyl-3-hydroxy-hexa-decanoyl-ACP + NADP+  (cytosol)
   Genes: CECT7263_RS03455
   MetaNetX MNXR27679

10. 4-methyl-3-oxo-pentanoyl-ACPNADP+ oxidoreductase, EC 1.1.1.100
   4-methyl-3-oxo-pentanoyl-ACP + H+ + NADPH ⇌ 4-methyl-3-hydroxy-pentanoyl-ACP + NADP+  (cytosol)
   Genes: CECT7263_RS03455
   MetaNetX MNXR27684

11. 4-methyl-3-oxo-hexanoyl-ACPNADP+ oxidoreductase, EC 1.1.1.100
   4-methyl-3-oxo-hexanoyl-ACP + H+ + NADPH ⇌ 4-methyl-3-hydroxy-hexanoyl-ACP + NADP+  (cytosol)
   Genes: CECT7263_RS03455
   MetaNetX MNXR27634

12. 5-methyl-3-oxo-hexanoyl-ACPNADP+ oxidoreductase, EC 1.1.1.100
   5-methyl-3-oxo-hexanoyl-ACP + H+ + NADPH ⇌ 5-methyl-3-hydroxy-hexanoyl-ACP + NADP+  (cytosol)
   Genes: CECT7263_RS03455
   MetaNetX MNXR27659

13. 6-methyl-3-oxo-heptanoyl-ACPNADP+ oxidoreductase, EC 1.1.1.100
   6-methyl-3-oxo-heptanoyl-ACP + H+ + NADPH ⇌ 6-methyl-3-hydroxy-heptanoyl-ACP + NADP+  (cytosol)
   Genes: CECT7263_RS03455
   MetaNetX MNXR27688

14. 6-methyl-3-oxo-octanoyl-ACPNADP+ oxidoreductase, EC 1.1.1.100
   6-methyl-3-oxo-octanoyl-ACP + H+ + NADPH ⇌ 6-methyl-3-hydroxy-octanoyl-ACP + NADP+  (cytosol)
   Genes: CECT7263_RS03455
   MetaNetX MNXR27638

15. 7-methyl-3-oxo-octanoyl-ACPNADP+ oxidoreductase, EC 1.1.1.100
   7-methyl-3-oxo-octanoyl-ACP + H+ + NADPH ⇌ 7-methyl-3-hydroxy-octanoyl-ACP + NADP+  (cytosol)
   Genes: CECT7263_RS03455
   MetaNetX MNXR27663

16. 8-methyl-3-oxo-decanoyl-ACPNADP+ oxidoreductase, EC 1.1.1.100
   8-methyl-3-oxo-decanoyl-ACP + H+ + NADPH ⇌ 8-methyl-3-hydroxy-decanoyl-ACP + NADP+  (cytosol)
   Genes: CECT7263_RS03455
   MetaNetX MNXR27642

17. 8-methyl-3-oxo-nonanoyl-ACPNADP+ oxidoreductase, EC 1.1.1.100
   8-methyl-3-oxo-nonanoyl-ACP + H+ + NADPH ⇌ 8-methyl-3-hydroxy-nonanoyl-ACP + NADP+  (cytosol)
   Genes: CECT7263_RS03455
   MetaNetX MNXR27692

18. 9-methyl-3-oxo-decanoyl-ACPNADP+ oxidoreductase, EC 1.1.1.100
   9-methyl-3-oxo-decanoyl-ACP + H+ + NADPH ⇌ 9-methyl-3-hydroxy-decanoyl-ACP + NADP+  (cytosol)
   Genes: CECT7263_RS03455
   MetaNetX MNXR27667

19. Fatty-Acid- Coenzyme A Ligase (Tetradecanoate), EC 6.2.1.3
   ATP + CoA + tetradecanoate (n-C14:0) → AMP + Diphosphate + Tetradecanoyl-CoA (n-C14:0CoA)  (cytosol)
   Genes: CECT7263_RS06405 or CECT7263_RS00855 or CECT7263_RS04055 or CECT7263_RS05860

20. C160 Fatty Acid Activation, EC 6.2.1.3
   ATP + CoA + Hexadecanoate (n-C16:0) → AMP + Palmitoyl-CoA (n-C16:0CoA) + Diphosphate  (cytosol)
   Genes: CECT7263_RS04055 or CECT7263_RS00855 or CECT7263_RS05860 or CECT7263_RS06405

21. Fatty-Acid- Coenzyme A Ligase (Hexadecenoate)
   ATP + CoA + Hexadecenoate (n-C16:1) ⇌ AMP + Hexadecenoyl-CoA (n-C16:1CoA) + Diphosphate  (cytosol)
   Genes: CECT7263_RS06405 or CECT7263_RS04055 or CECT7263_RS00855 or CECT7263_RS05860
   MetaNetX MNXR99156

22. C180 Fatty Acid Activation, EC 6.2.1.3
   ATP + CoA + octadecanoate (n-C18:0) → AMP + Diphosphate + Stearoyl-CoA (n-C18:0CoA)  (cytosol)
   Genes: CECT7263_RS06405 or CECT7263_RS05860 or CECT7263_RS00855 or CECT7263_RS04055

23. C181 Fatty Acid Activation, EC 6.2.1.3
   ATP + CoA + octadecenoate (n-C18:1) → AMP + Octadecenoyl-CoA (n-C18:1CoA) + Diphosphate  (cytosol)
   Genes: CECT7263_RS06405 or CECT7263_RS00855 or CECT7263_RS04055 or CECT7263_RS05860

24. fatty-acid--CoA ligase (ANTEISO15), EC 6.2.1.3
   ATP + CoA + Fatty acid (Anteiso-C15:0) ⇌ fa4coa,Anteiso-C15:0 CoA Anteisopentadecanoyl-CoA + AMP + Diphosphate  (cytosol)
   Genes: CECT7263_RS00855 or CECT7263_RS04055 or CECT7263_RS05860 or CECT7263_RS06405
   MetaNetX MNXR27602

25. fatty-acid--CoA ligase (ISO14), EC 6.2.1.3
   ATP + CoA + Fatty acid (Iso-C14:0) ⇌ AMP + fa1coa,Iso-C14:0 CoA Isotetradecanoyl-CoA + Diphosphate  (cytosol)
   Genes: CECT7263_RS00855 or CECT7263_RS04055 or CECT7263_RS05860 or CECT7263_RS06405
   MetaNetX MNXR27601

26. fatty-acid--CoA ligase (ISO15), EC 6.2.1.3
   ATP + CoA + Fatty acid (Iso-C15:0) ⇌ AMP + fa3coa,Iso-C15:0 CoA Isopentadecanoyl-CoA + Diphosphate  (cytosol)
   Genes: CECT7263_RS05860 or CECT7263_RS00855 or CECT7263_RS04055 or CECT7263_RS06405
   MetaNetX MNXR27603

27. fatty-acid--CoA ligase (ISO16), EC 6.2.1.3
   ATP + CoA + Fatty acid (iso-C16:0) ⇌ AMP + fa6coa,Iso-C16:0 CoA Isohexadecanoyl-CoA + Diphosphate  (cytosol)
   Genes: CECT7263_RS06405 or CECT7263_RS05860 or CECT7263_RS04055 or CECT7263_RS00855
   MetaNetX MNXR27604

28. b-ketoacyl synthetase (Iso-C17:0), EC 2.3.1.41
   17 H+ + Isovaleryl-CoA + 6 Malonyl-CoA + 12 NADPH → 6 CO2 + 7 CoA + Fatty acid (Iso-C17:0) + 5 H2O + 12 NADP+  (cytosol)

29. fatty-acid--CoA ligase (ISO17), EC 6.2.1.3
   ATP + CoA + Fatty acid (Iso-C17:0) ⇌ AMP + fa11coa, Iso-C17:0 CoA Isoheptadecanoyl-CoA + Diphosphate  (cytosol)
   Genes: CECT7263_RS00855 or CECT7263_RS04055 or CECT7263_RS05860 or CECT7263_RS06405
   MetaNetX MNXR27606

30. b-ketoacyl synthetase (Anteiso-C17:0), EC 2.3.1.41
   2-methylbutanoyl-CoA(4-) + 17 H+ + 6 Malonyl-CoA + 12 NADPH → 6 CO2 + 7 CoA + Fatty acid (Anteiso-C17:0) + 5 H2O + 12 NADP+  (cytosol)

31. fatty-acid--CoA ligase (ANTEISO17), EC 6.2.1.3
   ATP + CoA + Fatty acid (Anteiso-C17:0) ⇌ fa12coa,Anteiso-C17:0 CoA Anteisoheptadecanoyl-CoA + AMP + Diphosphate  (cytosol)
   Genes: CECT7263_RS05860 or CECT7263_RS04055 or CECT7263_RS00855 or CECT7263_RS06405
   MetaNetX MNXR27605

32. beta-ketoacyl-ACP synthase, EC 2.3.1.41
   Acetyl-ACP + H+ + Malonyl-[acyl-carrier protein] → acyl carrier protein + Acetoacetyl-ACP + CO2  (cytosol)
   MetaNetX MNXR83172

33. 3-oxoacyl-[acyl-carrier-protein] reductase (n-C4:0), EC 1.1.1.100
   Acetoacetyl-ACP + H+ + NADPH ⇌ (3R)-3-Hydroxyacyl-[acyl-carrier protein] + NADP+  (cytosol)
   Genes: CECT7263_RS03455
   MetaNetX MNXR74285

34. 3-hydroxyacyl-[acyl-carrier-protein] dehydratase (n-C4:0), EC 4.2.1.59
   (3R)-3-Hydroxyacyl-[acyl-carrier protein] → But-2-enoyl-[acyl-carrier protein] + H2O  (cytosol)
   MetaNetX MNXR71008

35. enoyl-[acyl-carrier-protein] reductase (NADH) (n-C4:0), EC 1.3.1.9
   But-2-enoyl-[acyl-carrier protein] + H+ + NADH → Butyryl-ACP (n-C4:0ACP) + NAD+  (cytosol)

36. 3-oxoacyl-[acyl-carrier-protein] synthase (n-C6:0), EC 2.3.1.41
   Butyryl-ACP (n-C4:0ACP) + H+ + Malonyl-[acyl-carrier protein] → 3-Oxohexanoyl-[acyl-carrier protein] + acyl carrier protein + CO2  (cytosol)
   MetaNetX MNXR81385

37. 3-oxoacyl-[acyl-carrier-protein] reductase (n-C6:0), EC 1.1.1.100
   3-Oxohexanoyl-[acyl-carrier protein] + H+ + NADPH ⇌ (R)-3-Hydroxyhexanoyl-[acyl-carrier protein] + NADP+  (cytosol)
   Genes: CECT7263_RS03455
   MetaNetX MNXR68190

38. 3-hydroxyacyl-[acyl-carrier-protein] dehydratase (n-C6:0), EC 4.2.1.59
   (R)-3-Hydroxyhexanoyl-[acyl-carrier protein] → H2O + trans-Hex-2-enoyl-[acyl-carrier protein]  (cytosol)
   MetaNetX MNXR68177

39. enoyl-[acyl-carrier-protein] reductase (NADH) (n-C6:0), EC 1.3.1.9
   H+ + NADH + trans-Hex-2-enoyl-[acyl-carrier protein] → Hexanoyl-ACP (n-C6:0ACP) + NAD+  (cytosol)
   MetaNetX MNXR68780

40. 3-oxoacyl-[acyl-carrier-protein] synthase (n-C8:0), EC 2.3.1.41
   H+ + Hexanoyl-ACP (n-C6:0ACP) + Malonyl-[acyl-carrier protein] → 3-Oxooctanoyl-[acyl-carrier protein] + acyl carrier protein + CO2  (cytosol)
   MetaNetX MNXR81386

41. 3-oxoacyl-[acyl-carrier-protein] reductase (n-C8:0), EC 1.1.1.100
   3-Oxooctanoyl-[acyl-carrier protein] + H+ + NADPH ⇌ (R)-3-Hydroxyoctanoyl-[acyl-carrier protein] + NADP+  (cytosol)
   Genes: CECT7263_RS03455
   MetaNetX MNXR68191

42. 3-hydroxyacyl-[acyl-carrier-protein] dehydratase (n-C8:0), EC 4.2.1.59
   (R)-3-Hydroxyoctanoyl-[acyl-carrier protein] → H2O + trans-Oct-2-enoyl-[acyl-carrier protein]  (cytosol)
   MetaNetX MNXR68178

43. enoyl-[acyl-carrier-protein] reductase (NADH) (n-C8:0), EC 1.3.1.9
   H+ + NADH + trans-Oct-2-enoyl-[acyl-carrier protein] → NAD+ + Octanoyl-ACP (n-C8:0ACP)  (cytosol)
   MetaNetX MNXR68782

44. 3-oxoacyl-[acyl-carrier-protein] synthase (n-C10:0), EC 2.3.1.41
   H+ + Malonyl-[acyl-carrier protein] + Octanoyl-ACP (n-C8:0ACP) → 3-Oxodecanoyl-[acyl-carrier protein] + acyl carrier protein + CO2  (cytosol)
   MetaNetX MNXR81380

45. 3-oxoacyl-[acyl-carrier-protein] reductase (n-C10:0), EC 1.1.1.100
   3-Oxodecanoyl-[acyl-carrier protein] + H+ + NADPH ⇌ (R)-3-Hydroxydecanoyl-[acyl-carrier protein] + NADP+  (cytosol)
   Genes: CECT7263_RS03455
   MetaNetX MNXR68183

46. 3-hydroxyacyl-[acyl-carrier-protein] dehydratase (n-C10:0), EC 4.2.1.59
   (R)-3-Hydroxydecanoyl-[acyl-carrier protein] → H2O + trans-Dec-2-enoyl-[acyl-carrier protein]  (cytosol)
   MetaNetX MNXR68167

47. enoyl-[acyl-carrier-protein] reductase (NADH) (n-C10:0), EC 1.3.1.9
   H+ + NADH + trans-Dec-2-enoyl-[acyl-carrier protein] → Decanoyl-ACP (n-C10:0ACP) + NAD+  (cytosol)
   MetaNetX MNXR68768

48. 3-oxoacyl-[acyl-carrier-protein] synthase (n-C12:0), EC 2.3.1.41
   Decanoyl-ACP (n-C10:0ACP) + H+ + Malonyl-[acyl-carrier protein] → 3-Oxododecanoyl-[acyl-carrier protein] + acyl carrier protein + CO2  (cytosol)
   MetaNetX MNXR81381

49. 3-oxoacyl-[acyl-carrier-protein] reductase (n-C12:0), EC 1.1.1.100
   3-Oxododecanoyl-[acyl-carrier protein] + H+ + NADPH ⇌ (R)-3-Hydroxydodecanoyl-[acyl-carrier protein] + NADP+  (cytosol)
   Genes: CECT7263_RS03455
   MetaNetX MNXR68184

50. 3-hydroxyacyl-[acyl-carrier-protein] dehydratase (n-C12:0), EC 4.2.1.59
   (R)-3-Hydroxydodecanoyl-[acyl-carrier protein] → H2O + trans-Dodec-2-enoyl-[acyl-carrier protein]  (cytosol)
   MetaNetX MNXR68168

51. enoyl-[acyl-carrier-protein] reductase (NADH) (n-C12:0), EC 1.3.1.9
   H+ + NADH + trans-Dodec-2-enoyl-[acyl-carrier protein] → Dodecanoyl-ACP (n-C12:0ACP) + NAD+  (cytosol)
   MetaNetX MNXR68770

52. 3-oxoacyl-[acyl-carrier-protein] synthase (n-C14:0), EC 2.3.1.41
   Dodecanoyl-ACP (n-C12:0ACP) + H+ + Malonyl-[acyl-carrier protein] → 3-Oxotetradecanoyl-[acyl-carrier protein] + acyl carrier protein + CO2  (cytosol)
   MetaNetX MNXR81382

53. 3-oxoacyl-[acyl-carrier-protein] reductase (n-C14:0), EC 1.1.1.100
   3-Oxotetradecanoyl-[acyl-carrier protein] + H+ + NADPH ⇌ (R)-3-Hydroxytetradecanoyl-[acyl-carrier protein] + NADP+  (cytosol)
   Genes: CECT7263_RS03455
   MetaNetX MNXR68185

54. 3-hydroxyacyl-[acyl-carrier-protein] dehydratase (n-C14:0), EC 4.2.1.59
   (R)-3-Hydroxytetradecanoyl-[acyl-carrier protein] → H2O + trans-Tetradec-2-enoyl-[acyl-carrier protein]  (cytosol)
   MetaNetX MNXR68170

55. enoyl-[acyl-carrier-protein] reductase (NADH) (n-C14:0), EC 1.3.1.9
   H+ + NADH + trans-Tetradec-2-enoyl-[acyl-carrier protein] → Myristoyl-ACP (n-C14:0ACP) + NAD+  (cytosol)
   MetaNetX MNXR68773

56. 3-oxoacyl-[acyl-carrier-protein] synthase (n-C16:0), EC 2.3.1.41
   H+ + Malonyl-[acyl-carrier protein] + Myristoyl-ACP (n-C14:0ACP) → 3-Oxohexadecanoyl-[acyl-carrier protein] + acyl carrier protein + CO2  (cytosol)
   MetaNetX MNXR81383

57. 3-oxoacyl-[acyl-carrier-protein] reductase (n-C16:0), EC 1.1.1.100
   3-Oxohexadecanoyl-[acyl-carrier protein] + H+ + NADPH ⇌ R-3-hydroxypalmitoyl-[acyl-carrier protein] + NADP+  (cytosol)
   Genes: CECT7263_RS03455
   MetaNetX MNXR68186

58. 3-hydroxyacyl-[acyl-carrier-protein] dehydratase (n-C16:0), EC 4.2.1.59
   R-3-hydroxypalmitoyl-[acyl-carrier protein] → H2O + trans-Hexadec-2-enoyl-[acyl-carrier protein]  (cytosol)
   MetaNetX MNXR68172

59. enoyl-[acyl-carrier-protein] reductase (NADH) (n-C16:0), EC 1.3.1.9
   H+ + NADH + trans-Hexadec-2-enoyl-[acyl-carrier protein] → NAD+ + Palmitoyl-ACP (n-C16:0ACP)  (cytosol)
   MetaNetX MNXR74372

60. 3-oxoacyl-[acyl-carrier-protein] synthase (n-C18:0), EC 2.3.1.41
   H+ + Malonyl-[acyl-carrier protein] + Palmitoyl-ACP (n-C16:0ACP) → 3-Oxooctadecanoyl-[acyl-carrier protein] + acyl carrier protein + CO2  (cytosol)
   MetaNetX MNXR79893

61. 3-oxoacyl-[acyl-carrier-protein] reductase (n-C18:0), EC 1.1.1.100
   3-Oxooctadecanoyl-[acyl-carrier protein] + H+ + NADPH ⇌ (R)-3-Hydroxyoctadecanoyl-[acyl-carrier protein] + NADP+  (cytosol)
   Genes: CECT7263_RS03455
   MetaNetX MNXR27735

62. 3-hydroxyacyl-[acyl-carrier-protein] dehydratase (n-C18:0), EC 4.2.1.59
   (R)-3-Hydroxyoctadecanoyl-[acyl-carrier protein] → H2O + trans-octadec-2-enoyl-[acyl-carrier protein]  (cytosol)
   MetaNetX MNXR27736

63. enoyl-[acyl-carrier-protein] reductase (NADH) (n-C18:0), EC 1.3.1.9
   H+ + NADH + trans-octadec-2-enoyl-[acyl-carrier protein] → NAD+ + Octadecanoyl-ACP (n-C18:0ACP)  (cytosol)
   MetaNetX MNXR27738

Subsystem: Fatty acid synthesis